(bigg2-bar)-(iAF692).seqplus (SystemsBioinformatics/cbmpy-metadraft): Methionine Metabolism
Organism: an organism or community that the file does not name
8 reactions and 10 genes.

1. Adenosylhomocysteinase, EC 3.3.1.1
   H2O + S-Adenosyl-L-homocysteine <=> L-Homocysteine + Adenosine  (cytosol)
   Genes: Mbar_A3251

2. Methionine synthase, EC 2.1.1.13
   L-Homocysteine + 5-Methyltetrahydrofolate => H+ + L-Methionine + 5,6,7,8-Tetrahydrofolate  (cytosol)
   Genes: Mbar_A1023 or Mbar_A1022

3. Methionine g lyase, EC 4.4.1.11
   H2O + L-Methionine => Methanethiol + 2-Oxobutanoate + Ammonium  (cytosol)
   Genes: Mbar_A3023

4. Methionine adenosyltransferase, EC 2.5.1.6
   H2O + ATP + L-Methionine => Diphosphate + Phosphate + S-Adenosyl-L-methionine  (cytosol)
   Genes: Mbar_A1862 or Mbar_A1313

5. Methionyl-tRNA synthetase, EC 6.1.1.10
   TRNA(Met) + ATP + L-Methionine => Diphosphate + L-Methionyl-tRNA (Met) + AMP  (cytosol)
   Genes: Mbar_A0543

6. Methionyl-tRNA formyltransferase, EC 2.1.2.9
   L-Methionyl-tRNA (Met) + 10-Formyltetrahydrofolate => 5,6,7,8-Tetrahydrofolate + H+ + N-Formylmethionyl-tRNA  (cytosol)
   Genes: Mbar_A0915

7. Homoserine O trans acetylase, EC 2.3.1.31
   Acetyl-CoA + L-Homoserine <=> O Acetyl L homoserine + CoA  (cytosol)
   Genes: Mbar_A2428

8. O acetylhomoserine  thiol  lyase, EC 2.5.1.49
   O Acetyl L homoserine + Hydrogen sulfide => Acetate + H+ + L-Homocysteine  (cytosol)
   Genes: Mbar_A2427